Starch and sucrose metabolism in an organism or community that the file does not name
Subsystem of enhyadrae_protein (tomstoten/bionetwork_project), a genome-scale metabolic model of an organism or community that the file does not name. It holds 3 reactions and 2 genes.
The model file names no subsystems; reactions are grouped by the subsystem or pathway that their identifiers have in BiGG, VMH, KEGG or MetaCyc, so a group may be only a fragment of its pathway.
The model names genes by KEGG entries, such as hol:HORIV_58920. These are probably homologs, not this organism's own genes.

reaction | equation | compartment | EC | gene rule | PMID
rxn15194_c: D-xylose xylohydrolase | H2O -> beta-D-Xylose | cytosol | 3.2.1.37 | hol:HORIV_58920 | -
rxn32595_c: maltose glucohydrolase | Maltose + H2O <-> 2 ALPHA-D-GLUCOSE | cytosol | 3.2.1.20 | marg:MARG145_0096 | -
rxn28256_c: R06088 | H2O + Sucrose <-> FRUCTOSE + ALPHA-D-GLUCOSE | cytosol | 3.2.1.20, 3.2.1.26, 3.2.1.48 | marg:MARG145_0096 | -

Genes: hol:HORIV_58920, marg:MARG145_0096